One subsystem of GCA_001729785.1 (dienerlab/2026_strain_course), a genome-scale metabolic model of an organism or community that the file does not name: 8 reactions and 9 genes.

reaction | equation | compartment | EC | gene rule | PMID
3-Dehydro-L-gulonate:NAD+ 2-oxidoreductase | NAD + 3-Dehydro-L-gulonate <=> H+ + NADH + 2,3-Dioxo-L-gulonate | cytosol | 1.1.1.130 | CP017183_1_4132 | -
3-Dehydro-L-gulonate:NADP+ 2-oxidoreductase | NADP + 3-Dehydro-L-gulonate <=> H+ + NADPH + 2,3-Dioxo-L-gulonate | cytosol | 1.1.1.130 | CP017183_1_4132 | -
rxn02280 | 2 H+ + 2 Ascorbate radical => L-Ascorbate + Dehydroascorbate | cytosol | 1.11.1.11 | - | -
L-Ascorbate:hydrogen-peroxide oxidoreductase | H2O2 + L-Ascorbate => 2 H2O + Dehydroascorbate | cytosol | 1.11.1.11 | - | -
L-ribulose-5-phosphate 3-epimerase | L-ribulose-5-phosphate <=> L-Xylulose 5-phosphate | cytosol | 5.1.3.22 | CP017183_1_4138 or CP017183_1_417 | -
L-ribulose-5-phosphate 4-epimerase | L-ribulose-5-phosphate <=> D-Xylulose5-phosphate | cytosol | 5.1.3.4 | CP017183_1_4139 or CP017183_1_418 or CP017183_1_676 | -
ATP:3-dehydro-L-gulonate 6-phosphotransferase | ATP + 3-Dehydro-L-gulonate => H+ + ADP + 3-keto-L-gulonate-6-phosphate | cytosol | 2.7.1.53 | CP017183_1_4136 | -
3-dehydro-L-gulonate-6-phosphate carboxy-lyase | H+ + 3-keto-L-gulonate-6-phosphate => CO2 + L-Xylulose 5-phosphate | cytosol | 4.1.1.85 | CP017183_1_4137 or CP017183_1_416 | -

Genes: CP017183_1_4132, CP017183_1_4138, CP017183_1_417, CP017183_1_4139, CP017183_1_418, CP017183_1_676, CP017183_1_4137, CP017183_1_416, CP017183_1_4136

Subsystem: L-ascorbate degradation II (bacterial, aerobic)